# Homologous recombination - Clostridium kluyveri NBRC 12016
KEGG pathway ckr03440
Organism: Clostridium kluyveri NBRC 12016 (Prokaryotes > Bacteria > Clostridia > Clostridium)
Genes are placed on KEGG's reference pathway by orthology. The organism may not use every step.
Class: Genetic Information Processing > Replication and repair

Genes:
* CKR_1879: hypothetical protein [K07462; EC 3.1.-.-]
* CKR_3451: hypothetical protein [K03111]
* CKR_P31: hypothetical protein [K03111]
* CKR_1045: hypothetical protein [K03111]
* CKR_0004: hypothetical protein [K03629]
* CKR_0830: hypothetical protein [K03584]
* CKR_3378: hypothetical protein [K06187]
* CKR_1340: hypothetical protein [K03553]
* CKR_0594: hypothetical protein [K02335; EC 2.7.7.7]
* CKR_2783: hypothetical protein [K03550]
* CKR_2782: hypothetical protein [K03551; EC 5.6.2.4]
* CKR_1280: hypothetical protein [K03655; EC 5.6.2.4]
* CKR_3231: hypothetical protein [K03655; EC 5.6.2.4]
* CKR_2452: hypothetical protein [K03655; EC 5.6.2.4]
* CKR_3240: hypothetical protein [K03581; EC 3.1.11.5]
* CKR_3139: hypothetical protein [K02337; EC 2.7.7.7]
* CKR_1321: hypothetical protein [K03763; EC 2.7.7.7]
* CKR_0002: DNA polymerase III beta chain [K02338; EC 2.7.7.7]
* CKR_3380: hypothetical protein [K02343; EC 2.7.7.7]
* CKR_0806: hypothetical protein [K02340; EC 2.7.7.7]
* CKR_3354: hypothetical protein [K02341; EC 2.7.7.7]
* CKR_P20: hypothetical protein [K02342; EC 2.7.7.7]
* CKR_1264: hypothetical protein [K04066; EC 5.6.2.4]
